AGORA2 Helicobacter pylori Hp A 11: genome-scale metabolic model of Helicobacter pylori Hp A 11 (version 2.01)
AGORA2 reconstructs the metabolism of human-associated microbes: drafts from KBase/ModelSEED refined with the DEMETER pipeline (Heinken et al. 2023, PMID 36658342).

The model has 1255 reactions, 1307 metabolites and 600 genes. Metabolites by compartment: cytoplasm 1093, extracellular 107, periplasm 107.
Reactions are grouped by the subsystem they have in other AGORA2 strains.

Subsystems (reactions, genes):
- Transport, periplasmatic: 204, 0
- Glycerophospholipid metabolism: 142, 29
- Exchange/demand reaction: 121, 105
- Fatty acid synthesis: 99, 6
- Nucleotide interconversion: 52, 28
- Cell wall biosynthesis: 35, 25
- Lipopolysaccharide biosynthesis: 31, 19
- Folate metabolism: 25, 20
- Arginine and proline metabolism: 24, 30
- Glycolysis/gluconeogenesis: 21, 21
- Pentose phosphate pathway: 20, 17
- Ubiquinone and other terpenoid-quinone biosynthesis: 19, 8
- Xenobiotics metabolism: 19, 11
- Peptide metabolism: 18, 2
- Citric acid cycle: 15, 16
- Glycine, serine, alanine, and threonine metabolism: 15, 16
- NAD metabolism: 15, 11
- Terpenoid backbone biosynthesis: 14, 9
- Valine, leucine, and isoleucine metabolism: 13, 7
- Lysine metabolism: 12, 16
- Vitamin B6 metabolism: 12, 13
- Tryptophan metabolism: 12, 19
- Miscellaneous: 12, 18
- Flavonoid, isoflavonoid, and polyphenol metabolism: 12, 8
- CoA synthesis: 11, 10
- Purine synthesis: 11, 7
- Vitamin B2 metabolism: 11, 10
- Methionine and cysteine metabolism: 11, 11
- Purine catabolism: 10, 8
- Vitamin B12 metabolism: 10, 1
- Aminosugar metabolism: 10, 11
- Alanine and aspartate metabolism: 10, 10
- Phenylalanine metabolism: 10, 12
- Pyrimidine synthesis: 9, 11
- Fructose and mannose metabolism: 9, 12
- Glutathione metabolism: 8, 6
- Fatty acid oxidation: 8, 5
- Biotin metabolism: 8, 8
- Heme synthesis: 8, 7
- Pyrimidine catabolism: 7, 6
- Pyruvate metabolism: 7, 14
- Glutamate metabolism: 7, 8
- Thiamine metabolism: 7, 11
- Tyrosine metabolism: 6, 7
- Pentose and glucuronate interconversions: 6, 7
- Respiration: 6, 6
- Propanoate metabolism: 5, 7
- Sulfur metabolism: 5, 7
- Urea cycle: 5, 8
- Nucleotide sugar metabolism: 4, 3
- Phenylpropanoid biosynthesis: 4, 2
- Galactose metabolism: 4, 6
- O-glycan degradation: 4, 1
- Unassigned: 4, 3
- Zeatin biosynthesis: 3, 3
- Beta-alanine metabolism: 3, 4
- N-glycan degradation: 3, 3
- Tetrahydrobiopterin metabolism: 3, 3
- Cholesterol metabolism: 3, 2
- Inositol phosphate metabolism: 3, 4
- ROS detoxification: 3, 9
- Ascorbate and aldarate metabolism: 2, 3
- Benzoate degradation: 2, 2
- Aminobenzoate degradation: 2, 2
- Nucleotide salvage pathway: 2, 3
- Atrazine degradation: 2, 2
- Squalene and cholesterol synthesis: 2, 3
- Methane metabolism: 2, 1
- Bile acid metabolism: 2, 0
- tRNA Charging: 2, 3
- Glyoxylate and dicarboxylate metabolism: 2, 1
- Selenoamino acid metabolism: 2, 2
- Histidine metabolism: 2, 3
- Taurine and hypotaurine metabolism: 2, 4
- Limonene and pinene degradation: 2, 2
- Vitamin A metabolism: 2, 3
- Butanoate metabolism: 1, 2
- Carbon fixation pathways in prokaryotes: 1, 2
- Plant polysaccharide degradation: 1, 1
- Transport, extracellular: 1, 0
- C5-branched dibasic acid metabolism: 1, 2
- Drug metabolism: 1, 0
- Geraniol degradation: 1, 2
- Sphingolipid metabolism: 1, 1
- Histone phosphorylation: 1, 2
- Naphthalene degradation: 1, 1
- Cyanoamino acid metabolism: 1, 2
- Oxidative phosphorylation: 1, 2
- Isoquinoline alkaloid biosynthesis: 1, 1
- Others: 1, 1
- CoA catabolism: 1, 2
- Bile acid synthesis: 1, 2
- Reactions with no subsystem: 1, 0